Model Exported from COBRA Toolbox (emilpaulitz/PCM): lipid remodeling, cold stress (part 1 of 3)
Organism: an organism or community that the file does not name
305 reactions and 2 genes.

1. phytyl ester synthase, EC 2.3.1.-
   [FA0706] 18:1(9Z)-acp [Oleoyl-(acyl-carrier-protein)] [chloroplast] + [GL0201] DG(16:2(7Z,10Z)/16:2(7Z,10Z)) [chloroplastMembrane] + 0.459252 prot_G00060 [chloroplast] -> holo-[acyl-carrier-protein] [chloroplast] + [GL0301] TG(16:2(7Z,10Z)_16:2(7Z,10Z)_18:1(9Z)) [plastoglobuli]
   Genes: ATBay_0_1G50140

2. phytyl ester synthase, EC 2.3.1.-
   [FA0706] 18:1(9Z)-acp [Oleoyl-(acyl-carrier-protein)] [chloroplast] + [GL0201] DG(16:2(7Z,10Z)/16:2(7Z,10Z)) [chloroplastMembrane] + 0.462339 prot_G00814 [chloroplast] -> holo-[acyl-carrier-protein] [chloroplast] + [GL0301] TG(16:2(7Z,10Z)_16:2(7Z,10Z)_18:1(9Z)) [plastoglobuli]
   Genes: ATBay_0_3G35930

3. phytyl ester synthase, EC 2.3.1.-
   [FA0706] 18:1(9Z)-acp [Oleoyl-(acyl-carrier-protein)] [chloroplast] + [GL0201] DG(16:2(7Z,10Z)/16:3(7Z,10Z,13Z)) [chloroplastMembrane] + 0.459252 prot_G00060 [chloroplast] -> holo-[acyl-carrier-protein] [chloroplast] + [GL0301] TG(16:2(7Z,10Z)_16:3(7Z,10Z,13Z)_18:1(9Z)) [plastoglobuli]
   Genes: ATBay_0_1G50140

4. phytyl ester synthase, EC 2.3.1.-
   [FA0706] 18:1(9Z)-acp [Oleoyl-(acyl-carrier-protein)] [chloroplast] + [GL0201] DG(16:2(7Z,10Z)/16:3(7Z,10Z,13Z)) [chloroplastMembrane] + 0.462339 prot_G00814 [chloroplast] -> holo-[acyl-carrier-protein] [chloroplast] + [GL0301] TG(16:2(7Z,10Z)_16:3(7Z,10Z,13Z)_18:1(9Z)) [plastoglobuli]
   Genes: ATBay_0_3G35930

5. phytyl ester synthase, EC 2.3.1.-
   [FA0706] 18:1(9Z)-acp [Oleoyl-(acyl-carrier-protein)] [chloroplast] + [GL0201] DG(18:1(9Z)/16:0), prokaryotic [chloroplastMembrane] + 0.459252 prot_G00060 [chloroplast] -> holo-[acyl-carrier-protein] [chloroplast] + [GL0301] TG(18:1(9Z)/16:0/18:1(9Z)) [plastoglobuli]
   Genes: ATBay_0_1G50140

6. phytyl ester synthase, EC 2.3.1.-
   [FA0706] 18:1(9Z)-acp [Oleoyl-(acyl-carrier-protein)] [chloroplast] + [GL0201] DG(18:1(9Z)/16:0), prokaryotic [chloroplastMembrane] + 0.462339 prot_G00814 [chloroplast] -> holo-[acyl-carrier-protein] [chloroplast] + [GL0301] TG(18:1(9Z)/16:0/18:1(9Z)) [plastoglobuli]
   Genes: ATBay_0_3G35930

7. phytyl ester synthase, EC 2.3.1.-
   [FA0706] 18:1(9Z)-acp [Oleoyl-(acyl-carrier-protein)] [chloroplast] + [GL0201] DG(18:1(9Z)/16:1(7Z)), prokaryotic [chloroplastMembrane] + 0.459252 prot_G00060 [chloroplast] -> holo-[acyl-carrier-protein] [chloroplast] + [GL0301] TG(18:1(9Z)/16:1(7Z)/18:1(9Z)) [plastoglobuli]
   Genes: ATBay_0_1G50140

8. phytyl ester synthase, EC 2.3.1.-
   [FA0706] 18:1(9Z)-acp [Oleoyl-(acyl-carrier-protein)] [chloroplast] + [GL0201] DG(18:1(9Z)/16:1(7Z)), prokaryotic [chloroplastMembrane] + 0.462339 prot_G00814 [chloroplast] -> holo-[acyl-carrier-protein] [chloroplast] + [GL0301] TG(18:1(9Z)/16:1(7Z)/18:1(9Z)) [plastoglobuli]
   Genes: ATBay_0_3G35930

9. phytyl ester synthase, EC 2.3.1.-
   [FA0706] 18:1(9Z)-acp [Oleoyl-(acyl-carrier-protein)] [chloroplast] + [GL0201] DG(16:0/18:3(9Z,12Z,15Z)), eukaryotic [chloroplastMembrane] + 0.459252 prot_G00060 [chloroplast] -> holo-[acyl-carrier-protein] [chloroplast] + [GL0301] TG(16:0_18:1(9Z)_18:3(9Z,12Z,15Z)) [plastoglobuli]
   Genes: ATBay_0_1G50140

10. phytyl ester synthase, EC 2.3.1.-
   [FA0706] 18:1(9Z)-acp [Oleoyl-(acyl-carrier-protein)] [chloroplast] + [GL0201] DG(16:0/18:3(9Z,12Z,15Z)), eukaryotic [chloroplastMembrane] + 0.462339 prot_G00814 [chloroplast] -> holo-[acyl-carrier-protein] [chloroplast] + [GL0301] TG(16:0_18:1(9Z)_18:3(9Z,12Z,15Z)) [plastoglobuli]
   Genes: ATBay_0_3G35930

11. phytyl ester synthase, EC 2.3.1.-
   [FA0706] 18:1(9Z)-acp [Oleoyl-(acyl-carrier-protein)] [chloroplast] + [GL0201] DG(18:1(9Z)/16:2(7Z,10Z)), prokaryotic [chloroplastMembrane] + 0.459252 prot_G00060 [chloroplast] -> holo-[acyl-carrier-protein] [chloroplast] + [GL0301] TG(18:1(9Z)/16:2(7Z,10Z)/18:1(9Z)) [plastoglobuli]
   Genes: ATBay_0_1G50140

12. phytyl ester synthase, EC 2.3.1.-
   [FA0706] 18:1(9Z)-acp [Oleoyl-(acyl-carrier-protein)] [chloroplast] + [GL0201] DG(18:1(9Z)/16:2(7Z,10Z)), prokaryotic [chloroplastMembrane] + 0.462339 prot_G00814 [chloroplast] -> holo-[acyl-carrier-protein] [chloroplast] + [GL0301] TG(18:1(9Z)/16:2(7Z,10Z)/18:1(9Z)) [plastoglobuli]
   Genes: ATBay_0_3G35930

13. phytyl ester synthase, EC 2.3.1.-
   [FA0706] 18:1(9Z)-acp [Oleoyl-(acyl-carrier-protein)] [chloroplast] + [GL0201] DG(18:2(9Z,12Z)/16:1(7Z)), prokaryotic [chloroplastMembrane] + 0.459252 prot_G00060 [chloroplast] -> holo-[acyl-carrier-protein] [chloroplast] + [GL0301] TG(16:1(7Z)_18:1(9Z)_18:2(9Z,12Z)) [plastoglobuli]
   Genes: ATBay_0_1G50140

14. phytyl ester synthase, EC 2.3.1.-
   [FA0706] 18:1(9Z)-acp [Oleoyl-(acyl-carrier-protein)] [chloroplast] + [GL0201] DG(18:2(9Z,12Z)/16:1(7Z)), prokaryotic [chloroplastMembrane] + 0.462339 prot_G00814 [chloroplast] -> holo-[acyl-carrier-protein] [chloroplast] + [GL0301] TG(16:1(7Z)_18:1(9Z)_18:2(9Z,12Z)) [plastoglobuli]
   Genes: ATBay_0_3G35930

15. phytyl ester synthase, EC 2.3.1.-
   [FA0706] 18:1(9Z)-acp [Oleoyl-(acyl-carrier-protein)] [chloroplast] + [GL0201] DG(18:2(9Z,12Z)/16:2(7Z,10Z)), prokaryotic [chloroplastMembrane] + 0.459252 prot_G00060 [chloroplast] -> holo-[acyl-carrier-protein] [chloroplast] + [GL0301] TG(16:2(7Z,10Z)_18:1(9Z)_18:2(9Z,12Z)) [plastoglobuli]
   Genes: ATBay_0_1G50140

16. phytyl ester synthase, EC 2.3.1.-
   [FA0706] 18:1(9Z)-acp [Oleoyl-(acyl-carrier-protein)] [chloroplast] + [GL0201] DG(18:2(9Z,12Z)/16:2(7Z,10Z)), prokaryotic [chloroplastMembrane] + 0.462339 prot_G00814 [chloroplast] -> holo-[acyl-carrier-protein] [chloroplast] + [GL0301] TG(16:2(7Z,10Z)_18:1(9Z)_18:2(9Z,12Z)) [plastoglobuli]
   Genes: ATBay_0_3G35930

17. phytyl ester synthase, EC 2.3.1.-
   [FA0706] 18:1(9Z)-acp [Oleoyl-(acyl-carrier-protein)] [chloroplast] + [GL0201] DG(18:3(9Z,12Z,15Z)/16:2(7Z,10Z)), prokaryotic [chloroplastMembrane] + 0.459252 prot_G00060 [chloroplast] -> holo-[acyl-carrier-protein] [chloroplast] + [GL0301] TG(16:2(7Z,10Z)_18:1(9Z)_18:3(9Z,12Z,15Z)) [plastoglobuli]
   Genes: ATBay_0_1G50140

18. phytyl ester synthase, EC 2.3.1.-
   [FA0706] 18:1(9Z)-acp [Oleoyl-(acyl-carrier-protein)] [chloroplast] + [GL0201] DG(18:3(9Z,12Z,15Z)/16:2(7Z,10Z)), prokaryotic [chloroplastMembrane] + 0.462339 prot_G00814 [chloroplast] -> holo-[acyl-carrier-protein] [chloroplast] + [GL0301] TG(16:2(7Z,10Z)_18:1(9Z)_18:3(9Z,12Z,15Z)) [plastoglobuli]
   Genes: ATBay_0_3G35930

19. phytyl ester synthase, EC 2.3.1.-
   [FA0706] 16:0-acp [Hexadecanoyl-[acyl-carrier-protein]] [chloroplast] + [GL0201] DG(18:1(9Z)/16:2(7Z,10Z)), prokaryotic [chloroplastMembrane] + 0.459252 prot_G00060 [chloroplast] -> holo-[acyl-carrier-protein] [chloroplast] + [GL0301] TG(16:0_16:2(7Z,10Z)_18:1(9Z)) [plastoglobuli]
   Genes: ATBay_0_1G50140

20. phytyl ester synthase, EC 2.3.1.-
   [FA0706] 16:0-acp [Hexadecanoyl-[acyl-carrier-protein]] [chloroplast] + [GL0201] DG(18:1(9Z)/16:2(7Z,10Z)), prokaryotic [chloroplastMembrane] + 0.462339 prot_G00814 [chloroplast] -> holo-[acyl-carrier-protein] [chloroplast] + [GL0301] TG(16:0_16:2(7Z,10Z)_18:1(9Z)) [plastoglobuli]
   Genes: ATBay_0_3G35930

21. phytyl ester synthase, EC 2.3.1.-
   [FA0706] 18:1(9Z)-acp [Oleoyl-(acyl-carrier-protein)] [chloroplast] + [GL0201] DG(18:3(9Z,12Z,15Z)/16:3(7Z,10Z,13Z)), prokaryotic [chloroplastMembrane] + 0.459252 prot_G00060 [chloroplast] -> holo-[acyl-carrier-protein] [chloroplast] + [GL0301] TG(18:3(9Z,12Z,15Z)/16:3(7Z,10Z,13Z)/18:1(9Z)) [plastoglobuli]
   Genes: ATBay_0_1G50140

22. phytyl ester synthase, EC 2.3.1.-
   [FA0706] 18:1(9Z)-acp [Oleoyl-(acyl-carrier-protein)] [chloroplast] + [GL0201] DG(18:3(9Z,12Z,15Z)/16:3(7Z,10Z,13Z)), prokaryotic [chloroplastMembrane] + 0.462339 prot_G00814 [chloroplast] -> holo-[acyl-carrier-protein] [chloroplast] + [GL0301] TG(18:3(9Z,12Z,15Z)/16:3(7Z,10Z,13Z)/18:1(9Z)) [plastoglobuli]
   Genes: ATBay_0_3G35930

23. phytyl ester synthase, EC 2.3.1.-
   [FA0706] 18:1(9Z)-acp [Oleoyl-(acyl-carrier-protein)] [chloroplast] + [GL0201] DG(18:1(9Z)_18:2(9Z,12Z)) [chloroplastMembrane] + 0.459252 prot_G00060 [chloroplast] -> holo-[acyl-carrier-protein] [chloroplast] + [GL0301] TG(18:1(9Z)/18:2(9Z,12Z)/18:1(9Z)) [plastoglobuli]
   Genes: ATBay_0_1G50140

24. phytyl ester synthase, EC 2.3.1.-
   [FA0706] 18:1(9Z)-acp [Oleoyl-(acyl-carrier-protein)] [chloroplast] + [GL0201] DG(18:1(9Z)_18:2(9Z,12Z)) [chloroplastMembrane] + 0.462339 prot_G00814 [chloroplast] -> holo-[acyl-carrier-protein] [chloroplast] + [GL0301] TG(18:1(9Z)/18:2(9Z,12Z)/18:1(9Z)) [plastoglobuli]
   Genes: ATBay_0_3G35930

25. phytyl ester synthase, EC 2.3.1.-
   [FA0706] 18:1(9Z)-acp [Oleoyl-(acyl-carrier-protein)] [chloroplast] + [GL0201] DG(18:2(9Z,12Z)/18:2(9Z,12Z)) [chloroplastMembrane] + 0.459252 prot_G00060 [chloroplast] -> holo-[acyl-carrier-protein] [chloroplast] + [GL0301] TG(18:1(9Z)_18:2(9Z,12Z)_18:2(9Z,12Z)) [plastoglobuli]
   Genes: ATBay_0_1G50140

26. phytyl ester synthase, EC 2.3.1.-
   [FA0706] 18:1(9Z)-acp [Oleoyl-(acyl-carrier-protein)] [chloroplast] + [GL0201] DG(18:2(9Z,12Z)/18:2(9Z,12Z)) [chloroplastMembrane] + 0.462339 prot_G00814 [chloroplast] -> holo-[acyl-carrier-protein] [chloroplast] + [GL0301] TG(18:1(9Z)_18:2(9Z,12Z)_18:2(9Z,12Z)) [plastoglobuli]
   Genes: ATBay_0_3G35930

27. phytyl ester synthase, EC 2.3.1.-
   [FA0706] 18:1(9Z)-acp [Oleoyl-(acyl-carrier-protein)] [chloroplast] + [GL0201] DG(18:2(9Z,12Z)_18:3(9Z,12Z,15Z)) [chloroplastMembrane] + 0.459252 prot_G00060 [chloroplast] -> holo-[acyl-carrier-protein] [chloroplast] + [GL0301] TG(18:1(9Z)_18:2(9Z,12Z)_18:3(9Z,12Z,15Z)) [plastoglobuli]
   Genes: ATBay_0_1G50140

28. phytyl ester synthase, EC 2.3.1.-
   [FA0706] 18:1(9Z)-acp [Oleoyl-(acyl-carrier-protein)] [chloroplast] + [GL0201] DG(18:2(9Z,12Z)_18:3(9Z,12Z,15Z)) [chloroplastMembrane] + 0.462339 prot_G00814 [chloroplast] -> holo-[acyl-carrier-protein] [chloroplast] + [GL0301] TG(18:1(9Z)_18:2(9Z,12Z)_18:3(9Z,12Z,15Z)) [plastoglobuli]
   Genes: ATBay_0_3G35930

29. phytyl ester synthase, EC 2.3.1.-
   [FA0706] 18:1(9Z)-acp [Oleoyl-(acyl-carrier-protein)] [chloroplast] + [GL0201] DG(18:3(9Z,12Z,15Z)/18:3(9Z,12Z,15Z)) [chloroplastMembrane] + 0.459252 prot_G00060 [chloroplast] -> holo-[acyl-carrier-protein] [chloroplast] + [GL0301] TG(18:3(9Z,12Z,15Z)/18:3(9Z,12Z,15Z)/18:1(9Z)) [plastoglobuli]
   Genes: ATBay_0_1G50140

30. phytyl ester synthase, EC 2.3.1.-
   [FA0706] 18:1(9Z)-acp [Oleoyl-(acyl-carrier-protein)] [chloroplast] + [GL0201] DG(18:3(9Z,12Z,15Z)/18:3(9Z,12Z,15Z)) [chloroplastMembrane] + 0.462339 prot_G00814 [chloroplast] -> holo-[acyl-carrier-protein] [chloroplast] + [GL0301] TG(18:3(9Z,12Z,15Z)/18:3(9Z,12Z,15Z)/18:1(9Z)) [plastoglobuli]
   Genes: ATBay_0_3G35930

31. phytyl ester synthase, EC 2.3.1.-
   [FA0705] CoA 18:2(9Z,12Z) [Linoleoyl-CoA] [chloroplastMembrane] + [GL0201] DG(16:0/16:0) [chloroplastMembrane] + 0.459252 prot_G00060 [chloroplast] -> CoA [chloroplast] + [GL0301] TG(16:0/16:0/18:2(9Z,12Z)) [plastoglobuli]
   Genes: ATBay_0_1G50140

32. phytyl ester synthase, EC 2.3.1.-
   [FA0705] CoA 18:2(9Z,12Z) [Linoleoyl-CoA] [chloroplastMembrane] + [GL0201] DG(16:0/16:0) [chloroplastMembrane] + 0.462339 prot_G00814 [chloroplast] -> CoA [chloroplast] + [GL0301] TG(16:0/16:0/18:2(9Z,12Z)) [plastoglobuli]
   Genes: ATBay_0_3G35930

33. phytyl ester synthase, EC 2.3.1.-
   [FA0705] CoA 18:2(9Z,12Z) [Linoleoyl-CoA] [chloroplastMembrane] + [GL0201] DG(16:1(7Z)_16:0) [chloroplastMembrane] + 0.459252 prot_G00060 [chloroplast] -> CoA [chloroplast] + [GL0301] TG(16:0_16:1(7Z)_18:2(9Z,12Z)) [plastoglobuli]
   Genes: ATBay_0_1G50140

34. phytyl ester synthase, EC 2.3.1.-
   [FA0705] CoA 18:2(9Z,12Z) [Linoleoyl-CoA] [chloroplastMembrane] + [GL0201] DG(16:1(7Z)_16:0) [chloroplastMembrane] + 0.462339 prot_G00814 [chloroplast] -> CoA [chloroplast] + [GL0301] TG(16:0_16:1(7Z)_18:2(9Z,12Z)) [plastoglobuli]
   Genes: ATBay_0_3G35930

35. phytyl ester synthase, EC 2.3.1.-
   [FA0705] CoA 18:2(9Z,12Z) [Linoleoyl-CoA] [chloroplastMembrane] + [GL0201] DG(16:1(7Z)/16:1(7Z)) [chloroplastMembrane] + 0.459252 prot_G00060 [chloroplast] -> CoA [chloroplast] + [GL0301] TG(16:1(7Z)_16:1(7Z)_18:2(9Z,12Z)) [plastoglobuli]
   Genes: ATBay_0_1G50140

36. phytyl ester synthase, EC 2.3.1.-
   [FA0705] CoA 18:2(9Z,12Z) [Linoleoyl-CoA] [chloroplastMembrane] + [GL0201] DG(16:1(7Z)/16:1(7Z)) [chloroplastMembrane] + 0.462339 prot_G00814 [chloroplast] -> CoA [chloroplast] + [GL0301] TG(16:1(7Z)_16:1(7Z)_18:2(9Z,12Z)) [plastoglobuli]
   Genes: ATBay_0_3G35930

37. phytyl ester synthase, EC 2.3.1.-
   [FA0705] CoA 18:2(9Z,12Z) [Linoleoyl-CoA] [chloroplastMembrane] + [GL0201] DG(16:1(7Z)_16:2(7Z,10Z)) [chloroplastMembrane] + 0.459252 prot_G00060 [chloroplast] -> CoA [chloroplast] + [GL0301] TG(16:1(7Z)_16:2(7Z,10Z)_18:2(9Z,12Z)) [plastoglobuli]
   Genes: ATBay_0_1G50140

38. phytyl ester synthase, EC 2.3.1.-
   [FA0705] CoA 18:2(9Z,12Z) [Linoleoyl-CoA] [chloroplastMembrane] + [GL0201] DG(16:1(7Z)_16:2(7Z,10Z)) [chloroplastMembrane] + 0.462339 prot_G00814 [chloroplast] -> CoA [chloroplast] + [GL0301] TG(16:1(7Z)_16:2(7Z,10Z)_18:2(9Z,12Z)) [plastoglobuli]
   Genes: ATBay_0_3G35930

39. phytyl ester synthase, EC 2.3.1.-
   [FA0705] CoA 18:2(9Z,12Z) [Linoleoyl-CoA] [chloroplastMembrane] + [GL0201] DG(16:2(7Z,10Z)/16:2(7Z,10Z)) [chloroplastMembrane] + 0.459252 prot_G00060 [chloroplast] -> CoA [chloroplast] + [GL0301] TG(16:2(7Z,10Z)_16:2(7Z,10Z)_18:2(9Z,12Z)) [plastoglobuli]
   Genes: ATBay_0_1G50140

40. phytyl ester synthase, EC 2.3.1.-
   [FA0705] CoA 18:2(9Z,12Z) [Linoleoyl-CoA] [chloroplastMembrane] + [GL0201] DG(16:2(7Z,10Z)/16:2(7Z,10Z)) [chloroplastMembrane] + 0.462339 prot_G00814 [chloroplast] -> CoA [chloroplast] + [GL0301] TG(16:2(7Z,10Z)_16:2(7Z,10Z)_18:2(9Z,12Z)) [plastoglobuli]
   Genes: ATBay_0_3G35930

41. phytyl ester synthase, EC 2.3.1.-
   [FA0706] 16:0-acp [Hexadecanoyl-[acyl-carrier-protein]] [chloroplast] + [GL0201] DG(18:2(9Z,12Z)/16:1(7Z)), prokaryotic [chloroplastMembrane] + 0.459252 prot_G00060 [chloroplast] -> holo-[acyl-carrier-protein] [chloroplast] + [GL0301] TG(16:0_16:1(7Z)_18:2(9Z,12Z)) [plastoglobuli]
   Genes: ATBay_0_1G50140

42. phytyl ester synthase, EC 2.3.1.-
   [FA0706] 16:0-acp [Hexadecanoyl-[acyl-carrier-protein]] [chloroplast] + [GL0201] DG(18:2(9Z,12Z)/16:1(7Z)), prokaryotic [chloroplastMembrane] + 0.462339 prot_G00814 [chloroplast] -> holo-[acyl-carrier-protein] [chloroplast] + [GL0301] TG(16:0_16:1(7Z)_18:2(9Z,12Z)) [plastoglobuli]
   Genes: ATBay_0_3G35930

43. phytyl ester synthase, EC 2.3.1.-
   [FA0705] CoA 18:2(9Z,12Z) [Linoleoyl-CoA] [chloroplastMembrane] + [GL0201] DG(16:2(7Z,10Z)/16:3(7Z,10Z,13Z)) [chloroplastMembrane] + 0.459252 prot_G00060 [chloroplast] -> CoA [chloroplast] + [GL0301] TG(16:2(7Z,10Z)_16:3(7Z,10Z,13Z)_18:2(9Z,12Z)) [plastoglobuli]
   Genes: ATBay_0_1G50140

44. phytyl ester synthase, EC 2.3.1.-
   [FA0705] CoA 18:2(9Z,12Z) [Linoleoyl-CoA] [chloroplastMembrane] + [GL0201] DG(16:2(7Z,10Z)/16:3(7Z,10Z,13Z)) [chloroplastMembrane] + 0.462339 prot_G00814 [chloroplast] -> CoA [chloroplast] + [GL0301] TG(16:2(7Z,10Z)_16:3(7Z,10Z,13Z)_18:2(9Z,12Z)) [plastoglobuli]
   Genes: ATBay_0_3G35930

45. phytyl ester synthase, EC 2.3.1.-
   [FA0705] CoA 18:2(9Z,12Z) [Linoleoyl-CoA] [chloroplastMembrane] + [GL0201] DG(18:1(9Z)/16:0), prokaryotic [chloroplastMembrane] + 0.459252 prot_G00060 [chloroplast] -> CoA [chloroplast] + [GL0301] TG(16:0_18:1(9Z)_18:2(9Z,12Z)) [plastoglobuli]
   Genes: ATBay_0_1G50140

46. phytyl ester synthase, EC 2.3.1.-
   [FA0705] CoA 18:2(9Z,12Z) [Linoleoyl-CoA] [chloroplastMembrane] + [GL0201] DG(18:1(9Z)/16:0), prokaryotic [chloroplastMembrane] + 0.462339 prot_G00814 [chloroplast] -> CoA [chloroplast] + [GL0301] TG(16:0_18:1(9Z)_18:2(9Z,12Z)) [plastoglobuli]
   Genes: ATBay_0_3G35930

47. phytyl ester synthase, EC 2.3.1.-
   [FA0705] CoA 18:2(9Z,12Z) [Linoleoyl-CoA] [chloroplastMembrane] + [GL0201] DG(18:1(9Z)/16:1(7Z)), prokaryotic [chloroplastMembrane] + 0.459252 prot_G00060 [chloroplast] -> CoA [chloroplast] + [GL0301] TG(16:1(7Z)_18:1(9Z)_18:2(9Z,12Z)) [plastoglobuli]
   Genes: ATBay_0_1G50140

48. phytyl ester synthase, EC 2.3.1.-
   [FA0705] CoA 18:2(9Z,12Z) [Linoleoyl-CoA] [chloroplastMembrane] + [GL0201] DG(18:1(9Z)/16:1(7Z)), prokaryotic [chloroplastMembrane] + 0.462339 prot_G00814 [chloroplast] -> CoA [chloroplast] + [GL0301] TG(16:1(7Z)_18:1(9Z)_18:2(9Z,12Z)) [plastoglobuli]
   Genes: ATBay_0_3G35930

49. phytyl ester synthase, EC 2.3.1.-
   [FA0705] CoA 18:2(9Z,12Z) [Linoleoyl-CoA] [chloroplastMembrane] + [GL0201] DG(16:0/18:3(9Z,12Z,15Z)), eukaryotic [chloroplastMembrane] + 0.459252 prot_G00060 [chloroplast] -> CoA [chloroplast] + [GL0301] TG(16:0_18:2(9Z,12Z)_18:3(9Z,12Z,15Z)) [plastoglobuli]
   Genes: ATBay_0_1G50140

50. phytyl ester synthase, EC 2.3.1.-
   [FA0705] CoA 18:2(9Z,12Z) [Linoleoyl-CoA] [chloroplastMembrane] + [GL0201] DG(16:0/18:3(9Z,12Z,15Z)), eukaryotic [chloroplastMembrane] + 0.462339 prot_G00814 [chloroplast] -> CoA [chloroplast] + [GL0301] TG(16:0_18:2(9Z,12Z)_18:3(9Z,12Z,15Z)) [plastoglobuli]
   Genes: ATBay_0_3G35930

51. phytyl ester synthase, EC 2.3.1.-
   [FA0705] CoA 18:2(9Z,12Z) [Linoleoyl-CoA] [chloroplastMembrane] + [GL0201] DG(18:1(9Z)/16:2(7Z,10Z)), prokaryotic [chloroplastMembrane] + 0.459252 prot_G00060 [chloroplast] -> CoA [chloroplast] + [GL0301] TG(16:2(7Z,10Z)_18:1(9Z)_18:2(9Z,12Z)) [plastoglobuli]
   Genes: ATBay_0_1G50140

52. phytyl ester synthase, EC 2.3.1.-
   [FA0705] CoA 18:2(9Z,12Z) [Linoleoyl-CoA] [chloroplastMembrane] + [GL0201] DG(18:1(9Z)/16:2(7Z,10Z)), prokaryotic [chloroplastMembrane] + 0.462339 prot_G00814 [chloroplast] -> CoA [chloroplast] + [GL0301] TG(16:2(7Z,10Z)_18:1(9Z)_18:2(9Z,12Z)) [plastoglobuli]
   Genes: ATBay_0_3G35930

53. phytyl ester synthase, EC 2.3.1.-
   [FA0705] CoA 18:2(9Z,12Z) [Linoleoyl-CoA] [chloroplastMembrane] + [GL0201] DG(18:2(9Z,12Z)/16:1(7Z)), prokaryotic [chloroplastMembrane] + 0.459252 prot_G00060 [chloroplast] -> CoA [chloroplast] + [GL0301] TG(16:1(7Z)_18:2(9Z,12Z)_18:2(9Z,12Z)) [plastoglobuli]
   Genes: ATBay_0_1G50140

54. phytyl ester synthase, EC 2.3.1.-
   [FA0705] CoA 18:2(9Z,12Z) [Linoleoyl-CoA] [chloroplastMembrane] + [GL0201] DG(18:2(9Z,12Z)/16:1(7Z)), prokaryotic [chloroplastMembrane] + 0.462339 prot_G00814 [chloroplast] -> CoA [chloroplast] + [GL0301] TG(16:1(7Z)_18:2(9Z,12Z)_18:2(9Z,12Z)) [plastoglobuli]
   Genes: ATBay_0_3G35930

55. phytyl ester synthase, EC 2.3.1.-
   [FA0705] CoA 18:2(9Z,12Z) [Linoleoyl-CoA] [chloroplastMembrane] + [GL0201] DG(18:2(9Z,12Z)/16:2(7Z,10Z)), prokaryotic [chloroplastMembrane] + 0.459252 prot_G00060 [chloroplast] -> CoA [chloroplast] + [GL0301] TG(16:2(7Z,10Z)_18:2(9Z,12Z)_18:2(9Z,12Z)) [plastoglobuli]
   Genes: ATBay_0_1G50140

56. phytyl ester synthase, EC 2.3.1.-
   [FA0705] CoA 18:2(9Z,12Z) [Linoleoyl-CoA] [chloroplastMembrane] + [GL0201] DG(18:2(9Z,12Z)/16:2(7Z,10Z)), prokaryotic [chloroplastMembrane] + 0.462339 prot_G00814 [chloroplast] -> CoA [chloroplast] + [GL0301] TG(16:2(7Z,10Z)_18:2(9Z,12Z)_18:2(9Z,12Z)) [plastoglobuli]
   Genes: ATBay_0_3G35930

57. phytyl ester synthase, EC 2.3.1.-
   [FA0705] CoA 18:2(9Z,12Z) [Linoleoyl-CoA] [chloroplastMembrane] + [GL0201] DG(18:3(9Z,12Z,15Z)/16:2(7Z,10Z)), prokaryotic [chloroplastMembrane] + 0.459252 prot_G00060 [chloroplast] -> CoA [chloroplast] + [GL0301] TG(16:2(7Z,10Z)_18:2(9Z,12Z)_18:3(9Z,12Z,15Z)) [plastoglobuli]
   Genes: ATBay_0_1G50140

58. phytyl ester synthase, EC 2.3.1.-
   [FA0705] CoA 18:2(9Z,12Z) [Linoleoyl-CoA] [chloroplastMembrane] + [GL0201] DG(18:3(9Z,12Z,15Z)/16:2(7Z,10Z)), prokaryotic [chloroplastMembrane] + 0.462339 prot_G00814 [chloroplast] -> CoA [chloroplast] + [GL0301] TG(16:2(7Z,10Z)_18:2(9Z,12Z)_18:3(9Z,12Z,15Z)) [plastoglobuli]
   Genes: ATBay_0_3G35930

59. phytyl ester synthase, EC 2.3.1.-
   [FA0705] CoA 18:2(9Z,12Z) [Linoleoyl-CoA] [chloroplastMembrane] + [GL0201] DG(18:3(9Z,12Z,15Z)/16:3(7Z,10Z,13Z)), prokaryotic [chloroplastMembrane] + 0.459252 prot_G00060 [chloroplast] -> CoA [chloroplast] + [GL0301] TG(16:3(7Z,10Z,13Z)_18:2(9Z,12Z)_18:3(9Z,12Z,15Z)) [plastoglobuli]
   Genes: ATBay_0_1G50140

60. phytyl ester synthase, EC 2.3.1.-
   [FA0705] CoA 18:2(9Z,12Z) [Linoleoyl-CoA] [chloroplastMembrane] + [GL0201] DG(18:3(9Z,12Z,15Z)/16:3(7Z,10Z,13Z)), prokaryotic [chloroplastMembrane] + 0.462339 prot_G00814 [chloroplast] -> CoA [chloroplast] + [GL0301] TG(16:3(7Z,10Z,13Z)_18:2(9Z,12Z)_18:3(9Z,12Z,15Z)) [plastoglobuli]
   Genes: ATBay_0_3G35930

61. phytyl ester synthase, EC 2.3.1.-
   [FA0706] 16:0-acp [Hexadecanoyl-[acyl-carrier-protein]] [chloroplast] + [GL0201] DG(18:2(9Z,12Z)/16:2(7Z,10Z)), prokaryotic [chloroplastMembrane] + 0.459252 prot_G00060 [chloroplast] -> holo-[acyl-carrier-protein] [chloroplast] + [GL0301] TG(18:2(9Z,12Z)/16:2(7Z,10Z)/16:0) [plastoglobuli]
   Genes: ATBay_0_1G50140

62. phytyl ester synthase, EC 2.3.1.-
   [FA0706] 16:0-acp [Hexadecanoyl-[acyl-carrier-protein]] [chloroplast] + [GL0201] DG(18:2(9Z,12Z)/16:2(7Z,10Z)), prokaryotic [chloroplastMembrane] + 0.462339 prot_G00814 [chloroplast] -> holo-[acyl-carrier-protein] [chloroplast] + [GL0301] TG(18:2(9Z,12Z)/16:2(7Z,10Z)/16:0) [plastoglobuli]
   Genes: ATBay_0_3G35930

63. phytyl ester synthase, EC 2.3.1.-
   [FA0705] CoA 18:2(9Z,12Z) [Linoleoyl-CoA] [chloroplastMembrane] + [GL0201] DG(18:1(9Z)_18:2(9Z,12Z)) [chloroplastMembrane] + 0.459252 prot_G00060 [chloroplast] -> CoA [chloroplast] + [GL0301] TG(18:1(9Z)_18:2(9Z,12Z)_18:2(9Z,12Z)) [plastoglobuli]
   Genes: ATBay_0_1G50140

64. phytyl ester synthase, EC 2.3.1.-
   [FA0705] CoA 18:2(9Z,12Z) [Linoleoyl-CoA] [chloroplastMembrane] + [GL0201] DG(18:1(9Z)_18:2(9Z,12Z)) [chloroplastMembrane] + 0.462339 prot_G00814 [chloroplast] -> CoA [chloroplast] + [GL0301] TG(18:1(9Z)_18:2(9Z,12Z)_18:2(9Z,12Z)) [plastoglobuli]
   Genes: ATBay_0_3G35930

65. phytyl ester synthase, EC 2.3.1.-
   [FA0705] CoA 18:2(9Z,12Z) [Linoleoyl-CoA] [chloroplastMembrane] + [GL0201] DG(18:2(9Z,12Z)/18:2(9Z,12Z)) [chloroplastMembrane] + 0.459252 prot_G00060 [chloroplast] -> CoA [chloroplast] + [GL0301] TG(18:2(9Z,12Z)/18:2(9Z,12Z)/18:2(9Z,12Z)) [plastoglobuli]
   Genes: ATBay_0_1G50140

66. phytyl ester synthase, EC 2.3.1.-
   [FA0705] CoA 18:2(9Z,12Z) [Linoleoyl-CoA] [chloroplastMembrane] + [GL0201] DG(18:2(9Z,12Z)/18:2(9Z,12Z)) [chloroplastMembrane] + 0.462339 prot_G00814 [chloroplast] -> CoA [chloroplast] + [GL0301] TG(18:2(9Z,12Z)/18:2(9Z,12Z)/18:2(9Z,12Z)) [plastoglobuli]
   Genes: ATBay_0_3G35930

67. phytyl ester synthase, EC 2.3.1.-
   [FA0705] CoA 18:2(9Z,12Z) [Linoleoyl-CoA] [chloroplastMembrane] + [GL0201] DG(18:2(9Z,12Z)_18:3(9Z,12Z,15Z)) [chloroplastMembrane] + 0.459252 prot_G00060 [chloroplast] -> CoA [chloroplast] + [GL0301] TG(18:2(9Z,12Z)_18:2(9Z,12Z)_18:3(9Z,12Z,15Z)) [plastoglobuli]
   Genes: ATBay_0_1G50140

68. phytyl ester synthase, EC 2.3.1.-
   [FA0705] CoA 18:2(9Z,12Z) [Linoleoyl-CoA] [chloroplastMembrane] + [GL0201] DG(18:2(9Z,12Z)_18:3(9Z,12Z,15Z)) [chloroplastMembrane] + 0.462339 prot_G00814 [chloroplast] -> CoA [chloroplast] + [GL0301] TG(18:2(9Z,12Z)_18:2(9Z,12Z)_18:3(9Z,12Z,15Z)) [plastoglobuli]
   Genes: ATBay_0_3G35930

69. phytyl ester synthase, EC 2.3.1.-
   [FA0705] CoA 18:2(9Z,12Z) [Linoleoyl-CoA] [chloroplastMembrane] + [GL0201] DG(18:3(9Z,12Z,15Z)/18:3(9Z,12Z,15Z)) [chloroplastMembrane] + 0.459252 prot_G00060 [chloroplast] -> CoA [chloroplast] + [GL0301] TG(18:2(9Z,12Z)_18:3(9Z,12Z,15Z)_18:3(9Z,12Z,15Z)) [plastoglobuli]
   Genes: ATBay_0_1G50140

70. phytyl ester synthase, EC 2.3.1.-
   [FA0705] CoA 18:2(9Z,12Z) [Linoleoyl-CoA] [chloroplastMembrane] + [GL0201] DG(18:3(9Z,12Z,15Z)/18:3(9Z,12Z,15Z)) [chloroplastMembrane] + 0.462339 prot_G00814 [chloroplast] -> CoA [chloroplast] + [GL0301] TG(18:2(9Z,12Z)_18:3(9Z,12Z,15Z)_18:3(9Z,12Z,15Z)) [plastoglobuli]
   Genes: ATBay_0_3G35930

71. phytyl ester synthase, EC 2.3.1.-
   [FA0705] CoA 18:3(9Z,12Z,15Z) [Linolenoyl-CoA] [chloroplastMembrane] + [GL0201] DG(16:0/16:0) [chloroplastMembrane] + 0.459252 prot_G00060 [chloroplast] -> CoA [chloroplast] + [GL0301] TG(16:0_16:0_18:3(9Z,12Z,15Z)) [plastoglobuli]
   Genes: ATBay_0_1G50140

72. phytyl ester synthase, EC 2.3.1.-
   [FA0705] CoA 18:3(9Z,12Z,15Z) [Linolenoyl-CoA] [chloroplastMembrane] + [GL0201] DG(16:0/16:0) [chloroplastMembrane] + 0.462339 prot_G00814 [chloroplast] -> CoA [chloroplast] + [GL0301] TG(16:0_16:0_18:3(9Z,12Z,15Z)) [plastoglobuli]
   Genes: ATBay_0_3G35930

73. phytyl ester synthase, EC 2.3.1.-
   [FA0705] CoA 18:3(9Z,12Z,15Z) [Linolenoyl-CoA] [chloroplastMembrane] + [GL0201] DG(16:1(7Z)_16:0) [chloroplastMembrane] + 0.459252 prot_G00060 [chloroplast] -> CoA [chloroplast] + [GL0301] TG(16:0_16:1(7Z)_18:3(9Z,12Z,15Z)) [plastoglobuli]
   Genes: ATBay_0_1G50140

74. phytyl ester synthase, EC 2.3.1.-
   [FA0705] CoA 18:3(9Z,12Z,15Z) [Linolenoyl-CoA] [chloroplastMembrane] + [GL0201] DG(16:1(7Z)_16:0) [chloroplastMembrane] + 0.462339 prot_G00814 [chloroplast] -> CoA [chloroplast] + [GL0301] TG(16:0_16:1(7Z)_18:3(9Z,12Z,15Z)) [plastoglobuli]
   Genes: ATBay_0_3G35930

75. phytyl ester synthase, EC 2.3.1.-
   [FA0705] CoA 18:3(9Z,12Z,15Z) [Linolenoyl-CoA] [chloroplastMembrane] + [GL0201] DG(16:1(7Z)/16:1(7Z)) [chloroplastMembrane] + 0.459252 prot_G00060 [chloroplast] -> CoA [chloroplast] + [GL0301] TG(16:1(7Z)/16:1(7Z)/18:3(9Z,12Z,15Z)) [plastoglobuli]
   Genes: ATBay_0_1G50140

76. phytyl ester synthase, EC 2.3.1.-
   [FA0705] CoA 18:3(9Z,12Z,15Z) [Linolenoyl-CoA] [chloroplastMembrane] + [GL0201] DG(16:1(7Z)/16:1(7Z)) [chloroplastMembrane] + 0.462339 prot_G00814 [chloroplast] -> CoA [chloroplast] + [GL0301] TG(16:1(7Z)/16:1(7Z)/18:3(9Z,12Z,15Z)) [plastoglobuli]
   Genes: ATBay_0_3G35930

77. phytyl ester synthase, EC 2.3.1.-
   [FA0705] CoA 18:3(9Z,12Z,15Z) [Linolenoyl-CoA] [chloroplastMembrane] + [GL0201] DG(16:1(7Z)_16:2(7Z,10Z)) [chloroplastMembrane] + 0.459252 prot_G00060 [chloroplast] -> CoA [chloroplast] + [GL0301] TG(16:1(7Z)_16:2(7Z,10Z)_18:3(9Z,12Z,15Z)) [plastoglobuli]
   Genes: ATBay_0_1G50140

78. phytyl ester synthase, EC 2.3.1.-
   [FA0705] CoA 18:3(9Z,12Z,15Z) [Linolenoyl-CoA] [chloroplastMembrane] + [GL0201] DG(16:1(7Z)_16:2(7Z,10Z)) [chloroplastMembrane] + 0.462339 prot_G00814 [chloroplast] -> CoA [chloroplast] + [GL0301] TG(16:1(7Z)_16:2(7Z,10Z)_18:3(9Z,12Z,15Z)) [plastoglobuli]
   Genes: ATBay_0_3G35930

79. phytyl ester synthase, EC 2.3.1.-
   [FA0705] CoA 18:3(9Z,12Z,15Z) [Linolenoyl-CoA] [chloroplastMembrane] + [GL0201] DG(16:2(7Z,10Z)/16:2(7Z,10Z)) [chloroplastMembrane] + 0.459252 prot_G00060 [chloroplast] -> CoA [chloroplast] + [GL0301] TG(16:2(7Z,10Z)_16:2(7Z,10Z)_18:3(9Z,12Z,15Z)) [plastoglobuli]
   Genes: ATBay_0_1G50140

80. phytyl ester synthase, EC 2.3.1.-
   [FA0705] CoA 18:3(9Z,12Z,15Z) [Linolenoyl-CoA] [chloroplastMembrane] + [GL0201] DG(16:2(7Z,10Z)/16:2(7Z,10Z)) [chloroplastMembrane] + 0.462339 prot_G00814 [chloroplast] -> CoA [chloroplast] + [GL0301] TG(16:2(7Z,10Z)_16:2(7Z,10Z)_18:3(9Z,12Z,15Z)) [plastoglobuli]
   Genes: ATBay_0_3G35930

81. phytyl ester synthase, EC 2.3.1.-
   [FA0705] CoA 18:3(9Z,12Z,15Z) [Linolenoyl-CoA] [chloroplastMembrane] + [GL0201] DG(16:2(7Z,10Z)/16:3(7Z,10Z,13Z)) [chloroplastMembrane] + 0.459252 prot_G00060 [chloroplast] -> CoA [chloroplast] + [GL0301] TG(16:2(7Z,10Z)_16:3(7Z,10Z,13Z)_18:3(9Z,12Z,15Z)) [plastoglobuli]
   Genes: ATBay_0_1G50140

82. phytyl ester synthase, EC 2.3.1.-
   [FA0705] CoA 18:3(9Z,12Z,15Z) [Linolenoyl-CoA] [chloroplastMembrane] + [GL0201] DG(16:2(7Z,10Z)/16:3(7Z,10Z,13Z)) [chloroplastMembrane] + 0.462339 prot_G00814 [chloroplast] -> CoA [chloroplast] + [GL0301] TG(16:2(7Z,10Z)_16:3(7Z,10Z,13Z)_18:3(9Z,12Z,15Z)) [plastoglobuli]
   Genes: ATBay_0_3G35930

83. phytyl ester synthase, EC 2.3.1.-
   [FA0705] CoA 18:3(9Z,12Z,15Z) [Linolenoyl-CoA] [chloroplastMembrane] + [GL0201] DG(18:1(9Z)/16:0), prokaryotic [chloroplastMembrane] + 0.459252 prot_G00060 [chloroplast] -> CoA [chloroplast] + [GL0301] TG(16:0_18:1(9Z)_18:3(9Z,12Z,15Z)) [plastoglobuli]
   Genes: ATBay_0_1G50140

84. phytyl ester synthase, EC 2.3.1.-
   [FA0705] CoA 18:3(9Z,12Z,15Z) [Linolenoyl-CoA] [chloroplastMembrane] + [GL0201] DG(18:1(9Z)/16:0), prokaryotic [chloroplastMembrane] + 0.462339 prot_G00814 [chloroplast] -> CoA [chloroplast] + [GL0301] TG(16:0_18:1(9Z)_18:3(9Z,12Z,15Z)) [plastoglobuli]
   Genes: ATBay_0_3G35930

85. phytyl ester synthase, EC 2.3.1.-
   [FA0705] CoA 18:3(9Z,12Z,15Z) [Linolenoyl-CoA] [chloroplastMembrane] + [GL0201] DG(18:1(9Z)/16:1(7Z)), prokaryotic [chloroplastMembrane] + 0.459252 prot_G00060 [chloroplast] -> CoA [chloroplast] + [GL0301] TG(18:1(9Z)/16:1(7Z)/18:3(9Z,12Z,15Z)) [plastoglobuli]
   Genes: ATBay_0_1G50140

86. phytyl ester synthase, EC 2.3.1.-
   [FA0705] CoA 18:3(9Z,12Z,15Z) [Linolenoyl-CoA] [chloroplastMembrane] + [GL0201] DG(18:1(9Z)/16:1(7Z)), prokaryotic [chloroplastMembrane] + 0.462339 prot_G00814 [chloroplast] -> CoA [chloroplast] + [GL0301] TG(18:1(9Z)/16:1(7Z)/18:3(9Z,12Z,15Z)) [plastoglobuli]
   Genes: ATBay_0_3G35930

87. phytyl ester synthase, EC 2.3.1.-
   [FA0705] CoA 18:3(9Z,12Z,15Z) [Linolenoyl-CoA] [chloroplastMembrane] + [GL0201] DG(16:0/18:3(9Z,12Z,15Z)), eukaryotic [chloroplastMembrane] + 0.459252 prot_G00060 [chloroplast] -> CoA [chloroplast] + [GL0301] TG(16:0_18:3(9Z,12Z,15Z)_18:3(9Z,12Z,15Z)) [plastoglobuli]
   Genes: ATBay_0_1G50140

88. phytyl ester synthase, EC 2.3.1.-
   [FA0705] CoA 18:3(9Z,12Z,15Z) [Linolenoyl-CoA] [chloroplastMembrane] + [GL0201] DG(16:0/18:3(9Z,12Z,15Z)), eukaryotic [chloroplastMembrane] + 0.462339 prot_G00814 [chloroplast] -> CoA [chloroplast] + [GL0301] TG(16:0_18:3(9Z,12Z,15Z)_18:3(9Z,12Z,15Z)) [plastoglobuli]
   Genes: ATBay_0_3G35930

89. phytyl ester synthase, EC 2.3.1.-
   [FA0705] CoA 18:3(9Z,12Z,15Z) [Linolenoyl-CoA] [chloroplastMembrane] + [GL0201] DG(18:1(9Z)/16:2(7Z,10Z)), prokaryotic [chloroplastMembrane] + 0.459252 prot_G00060 [chloroplast] -> CoA [chloroplast] + [GL0301] TG(16:2(7Z,10Z)_18:1(9Z)_18:3(9Z,12Z,15Z)) [plastoglobuli]
   Genes: ATBay_0_1G50140

90. phytyl ester synthase, EC 2.3.1.-
   [FA0705] CoA 18:3(9Z,12Z,15Z) [Linolenoyl-CoA] [chloroplastMembrane] + [GL0201] DG(18:1(9Z)/16:2(7Z,10Z)), prokaryotic [chloroplastMembrane] + 0.462339 prot_G00814 [chloroplast] -> CoA [chloroplast] + [GL0301] TG(16:2(7Z,10Z)_18:1(9Z)_18:3(9Z,12Z,15Z)) [plastoglobuli]
   Genes: ATBay_0_3G35930

91. phytyl ester synthase, EC 2.3.1.-
   [FA0705] CoA 18:3(9Z,12Z,15Z) [Linolenoyl-CoA] [chloroplastMembrane] + [GL0201] DG(18:2(9Z,12Z)/16:1(7Z)), prokaryotic [chloroplastMembrane] + 0.459252 prot_G00060 [chloroplast] -> CoA [chloroplast] + [GL0301] TG(16:1(7Z)_18:2(9Z,12Z)_18:3(9Z,12Z,15Z)) [plastoglobuli]
   Genes: ATBay_0_1G50140

92. phytyl ester synthase, EC 2.3.1.-
   [FA0705] CoA 18:3(9Z,12Z,15Z) [Linolenoyl-CoA] [chloroplastMembrane] + [GL0201] DG(18:2(9Z,12Z)/16:1(7Z)), prokaryotic [chloroplastMembrane] + 0.462339 prot_G00814 [chloroplast] -> CoA [chloroplast] + [GL0301] TG(16:1(7Z)_18:2(9Z,12Z)_18:3(9Z,12Z,15Z)) [plastoglobuli]
   Genes: ATBay_0_3G35930

93. phytyl ester synthase, EC 2.3.1.-
   [FA0705] CoA 18:3(9Z,12Z,15Z) [Linolenoyl-CoA] [chloroplastMembrane] + [GL0201] DG(18:2(9Z,12Z)/16:2(7Z,10Z)), prokaryotic [chloroplastMembrane] + 0.459252 prot_G00060 [chloroplast] -> CoA [chloroplast] + [GL0301] TG(16:2(7Z,10Z)_18:2(9Z,12Z)_18:3(9Z,12Z,15Z)) [plastoglobuli]
   Genes: ATBay_0_1G50140

94. phytyl ester synthase, EC 2.3.1.-
   [FA0705] CoA 18:3(9Z,12Z,15Z) [Linolenoyl-CoA] [chloroplastMembrane] + [GL0201] DG(18:2(9Z,12Z)/16:2(7Z,10Z)), prokaryotic [chloroplastMembrane] + 0.462339 prot_G00814 [chloroplast] -> CoA [chloroplast] + [GL0301] TG(16:2(7Z,10Z)_18:2(9Z,12Z)_18:3(9Z,12Z,15Z)) [plastoglobuli]
   Genes: ATBay_0_3G35930

95. phytyl ester synthase, EC 2.3.1.-
   [FA0705] CoA 18:3(9Z,12Z,15Z) [Linolenoyl-CoA] [chloroplastMembrane] + [GL0201] DG(18:3(9Z,12Z,15Z)/16:2(7Z,10Z)), prokaryotic [chloroplastMembrane] + 0.459252 prot_G00060 [chloroplast] -> CoA [chloroplast] + [GL0301] TG(16:2(7Z,10Z)_18:3(9Z,12Z,15Z)_18:3(9Z,12Z,15Z)) [plastoglobuli]
   Genes: ATBay_0_1G50140

96. phytyl ester synthase, EC 2.3.1.-
   [FA0705] CoA 18:3(9Z,12Z,15Z) [Linolenoyl-CoA] [chloroplastMembrane] + [GL0201] DG(18:3(9Z,12Z,15Z)/16:2(7Z,10Z)), prokaryotic [chloroplastMembrane] + 0.462339 prot_G00814 [chloroplast] -> CoA [chloroplast] + [GL0301] TG(16:2(7Z,10Z)_18:3(9Z,12Z,15Z)_18:3(9Z,12Z,15Z)) [plastoglobuli]
   Genes: ATBay_0_3G35930

97. phytyl ester synthase, EC 2.3.1.-
   [FA0705] CoA 18:3(9Z,12Z,15Z) [Linolenoyl-CoA] [chloroplastMembrane] + [GL0201] DG(18:3(9Z,12Z,15Z)/16:3(7Z,10Z,13Z)), prokaryotic [chloroplastMembrane] + 0.459252 prot_G00060 [chloroplast] -> CoA [chloroplast] + [GL0301] TG(16:3(7Z,10Z,13Z)_18:3(9Z,12Z,15Z)_18:3(9Z,12Z,15Z)) [plastoglobuli]
   Genes: ATBay_0_1G50140

98. phytyl ester synthase, EC 2.3.1.-
   [FA0705] CoA 18:3(9Z,12Z,15Z) [Linolenoyl-CoA] [chloroplastMembrane] + [GL0201] DG(18:3(9Z,12Z,15Z)/16:3(7Z,10Z,13Z)), prokaryotic [chloroplastMembrane] + 0.462339 prot_G00814 [chloroplast] -> CoA [chloroplast] + [GL0301] TG(16:3(7Z,10Z,13Z)_18:3(9Z,12Z,15Z)_18:3(9Z,12Z,15Z)) [plastoglobuli]
   Genes: ATBay_0_3G35930

99. phytyl ester synthase, EC 2.3.1.-
   [FA0705] CoA 18:3(9Z,12Z,15Z) [Linolenoyl-CoA] [chloroplastMembrane] + [GL0201] DG(18:1(9Z)_18:2(9Z,12Z)) [chloroplastMembrane] + 0.459252 prot_G00060 [chloroplast] -> CoA [chloroplast] + [GL0301] TG(18:1(9Z)_18:2(9Z,12Z)_18:3(9Z,12Z,15Z)) [plastoglobuli]
   Genes: ATBay_0_1G50140

100. phytyl ester synthase, EC 2.3.1.-
   [FA0705] CoA 18:3(9Z,12Z,15Z) [Linolenoyl-CoA] [chloroplastMembrane] + [GL0201] DG(18:1(9Z)_18:2(9Z,12Z)) [chloroplastMembrane] + 0.462339 prot_G00814 [chloroplast] -> CoA [chloroplast] + [GL0301] TG(18:1(9Z)_18:2(9Z,12Z)_18:3(9Z,12Z,15Z)) [plastoglobuli]
   Genes: ATBay_0_3G35930

101. phytyl ester synthase, EC 2.3.1.-
   [FA0706] 16:0-acp [Hexadecanoyl-[acyl-carrier-protein]] [chloroplast] + [GL0201] DG(18:3(9Z,12Z,15Z)/16:2(7Z,10Z)), prokaryotic [chloroplastMembrane] + 0.459252 prot_G00060 [chloroplast] -> holo-[acyl-carrier-protein] [chloroplast] + [GL0301] TG(16:0_16:2(7Z,10Z)_18:3(9Z,12Z,15Z)) [plastoglobuli]
   Genes: ATBay_0_1G50140

102. phytyl ester synthase, EC 2.3.1.-
   [FA0706] 16:0-acp [Hexadecanoyl-[acyl-carrier-protein]] [chloroplast] + [GL0201] DG(18:3(9Z,12Z,15Z)/16:2(7Z,10Z)), prokaryotic [chloroplastMembrane] + 0.462339 prot_G00814 [chloroplast] -> holo-[acyl-carrier-protein] [chloroplast] + [GL0301] TG(16:0_16:2(7Z,10Z)_18:3(9Z,12Z,15Z)) [plastoglobuli]
   Genes: ATBay_0_3G35930

103. phytyl ester synthase, EC 2.3.1.-
   [FA0705] CoA 18:3(9Z,12Z,15Z) [Linolenoyl-CoA] [chloroplastMembrane] + [GL0201] DG(18:2(9Z,12Z)/18:2(9Z,12Z)) [chloroplastMembrane] + 0.459252 prot_G00060 [chloroplast] -> CoA [chloroplast] + [GL0301] TG(18:2(9Z,12Z)_18:2(9Z,12Z)_18:3(9Z,12Z,15Z)) [plastoglobuli]
   Genes: ATBay_0_1G50140